TBhypometabat3180Balanced (celawson87/reverseEcology): Common Pathway For Synthesis of Aromatic Compounds (DAHP synthase to chorismate)|Chorismate Synthesis
Organism: an organism or community that the file does not name
3 reactions and 3 genes.

reaction | equation | compartment | EC | gene rule | PMID
rxn01332: Phosphoenolpyruvate:D-erythrose-4-phosphate | H2O + Phosphoenolpyruvate + D-Erythrose4-phosphate => H+ + Phosphate + DAHP | cytoplasm | 2.5.1.54, 4.1.2.15 | unknown genes and kb|g.234898.CDS.1038 | -
rxn02476: Phosphoenolpyruvate:3-phosphoshikimate | Phosphoenolpyruvate + 3-phosphoshikimate <=> H+ + Phosphate + 5-O--1-Carboxyvinyl-3-phosphoshikimate | cytoplasm | 2.5.1.19 | kb|g.234898.CDS.751 | -
rxn01740: Shikimate:NADP+ 5-oxidoreductase | NADP + Shikimate <=> H+ + NADPH + 3-Dehydroshikimate | cytoplasm | 1.1.1.25, 1.1.1.282 | kb|g.234898.CDS.3 | -